A KEGG organism pathway
Organism: Rhodothermus marinus SG0.5JP17-172 (Prokaryotes > Bacteria > Rhodothermota > Rhodothermus)
Derived from the reference map by orthology, which does not show that the pathway is active here.

[Reactions]
- UDP-N-acetyl-alpha-D-glucosamine => UDP-N-acetyl-3-(1-carboxyvinyl)-D-glucosamine. Phosphoenolpyruvate + UDP-N-acetyl-alpha-D-glucosamine <=> UDP-N-acetyl-3-(1-carboxyvinyl)-D-glucosamine + Orthophosphate (R00660, EC 2.5.1.7). Catalysed by UDP-N-acetylglucosamine 1-carboxyvinyltransferase: Rhom172_1258.
- UDP-N-acetyl-3-(1-carboxyvinyl)-D-glucosamine => UDP-N-acetylmuramate. UDP-N-acetylmuramate + NAD+ <=> UDP-N-acetyl-3-(1-carboxyvinyl)-D-glucosamine + NADH + H+ (R03191, EC 1.3.1.98). Catalysed by UDP-N-acetylmuramate dehydrogenase: Rhom172_2519.
- UDP-N-acetylmuramate => UDP-N-acetylmuramoyl-L-alanine. ATP + UDP-N-acetylmuramate + L-Alanine <=> ADP + Orthophosphate + UDP-N-acetylmuramoyl-L-alanine (R03193, EC 6.3.2.8). Catalysed by UDP-N-acetylmuramate--alanine ligase: Rhom172_2715.
- UDP-N-acetylmuramoyl-L-alanine => UDP-N-acetylmuramoyl-L-alanyl-D-glutamate. ATP + UDP-N-acetylmuramoyl-L-alanine + D-Glutamate <=> ADP + Orthophosphate + UDP-N-acetylmuramoyl-L-alanyl-D-glutamate (R02783, EC 6.3.2.9). Catalysed by UDP-N-acetylmuramoylalanine--D-glutamate ligase: Rhom172_2718.
- UDP-N-acetylmuramoyl-L-alanyl-gamma-D-glutamyl-L-lysine + D-Alanyl-D-alanine => UDPMurNAc(oyl-L-Ala-D-gamma-Glu-L-Lys-D-Ala-D-Ala). ATP + UDP-N-acetylmuramoyl-L-alanyl-gamma-D-glutamyl-L-lysine + D-Alanyl-D-alanine <=> ADP + Orthophosphate + UDPMurNAc(oyl-L-Ala-D-gamma-Glu-L-Lys-D-Ala-D-Ala) (R04573, EC 6.3.2.10). Catalysed by UDP-N-acetylmuramoyl-tripeptide--D-alanyl-D-alanine ligase: Rhom172_2491.
- UDPMurNAc(oyl-L-Ala-D-gamma-Glu-L-Lys-D-Ala-D-Ala) + di-trans,poly-cis-Undecaprenyl phosphate => MurAc(oyl-L-Ala-D-gamma-Glu-L-Lys-D-Ala-D-Ala)-diphospho-undecaprenol. UDPMurNAc(oyl-L-Ala-D-gamma-Glu-L-Lys-D-Ala-D-Ala) + di-trans,poly-cis-Undecaprenyl phosphate <=> UMP + MurAc(oyl-L-Ala-D-gamma-Glu-L-Lys-D-Ala-D-Ala)-diphospho-undecaprenol (R05629, EC 2.7.8.13). Catalysed by phospho-N-acetylmuramoyl-pentapeptide-transferase: Rhom172_2719.
- MurAc(oyl-L-Ala-D-gamma-Glu-L-Lys-D-Ala-D-Ala)-diphospho-undecaprenol => Undecaprenyl-diphospho-N-acetylmuramoyl-(N-acetylglucosamine)-L-alanyl-gamma-D-glutamyl-L-lysyl-D-alanyl-D-alanine. MurAc(oyl-L-Ala-D-gamma-Glu-L-Lys-D-Ala-D-Ala)-diphospho-undecaprenol + UDP-N-acetyl-alpha-D-glucosamine <=> Undecaprenyl-diphospho-N-acetylmuramoyl-(N-acetylglucosamine)-L-alanyl-gamma-D-glutamyl-L-lysyl-D-alanyl-D-alanine + UDP (R05662, EC 2.4.1.227). Catalysed by UDP-N-acetylglucosamine--N-acetylmuramyl-(pentapeptide) pyrophosphoryl-undecaprenol N-acetylglucosamine transferase: Rhom172_2716.
- UDP-N-acetylmuramoyl-L-alanyl-D-glutamate => UDP-N-acetylmuramoyl-L-alanyl-gamma-D-glutamyl-meso-2,6-diaminopimelate. ATP + UDP-N-acetylmuramoyl-L-alanyl-D-glutamate + meso-2,6-Diaminoheptanedioate <=> ADP + Orthophosphate + UDP-N-acetylmuramoyl-L-alanyl-gamma-D-glutamyl-meso-2,6-diaminopimelate (R02788, EC 6.3.2.13). Catalysed by UDP-N-acetylmuramoyl-L-alanyl-D-glutamate--2,6-diaminopimelate ligase: Rhom172_2720.
- UDP-N-acetylmuramoyl-L-alanyl-gamma-D-glutamyl-meso-2,6-diaminopimelate + D-Alanyl-D-alanine => UDP-N-acetylmuramoyl-L-alanyl-D-glutamyl-6-carboxy-L-lysyl-D-alanyl-D-alanine. ATP + UDP-N-acetylmuramoyl-L-alanyl-gamma-D-glutamyl-meso-2,6-diaminopimelate + D-Alanyl-D-alanine <=> ADP + Orthophosphate + UDP-N-acetylmuramoyl-L-alanyl-D-glutamyl-6-carboxy-L-lysyl-D-alanyl-D-alanine (R04617, EC 6.3.2.10). Catalysed by UDP-N-acetylmuramoyl-tripeptide--D-alanyl-D-alanine ligase: Rhom172_2491.
- UDP-N-acetylmuramoyl-L-alanyl-D-glutamyl-6-carboxy-L-lysyl-D-alanyl-D-alanine + di-trans,poly-cis-Undecaprenyl phosphate => Undecaprenyl-diphospho-N-acetylmuramoyl-L-alanyl-D-glutamyl-meso-2,6-diaminopimeloyl-D-alanyl-D-alanine. UDP-N-acetylmuramoyl-L-alanyl-D-glutamyl-6-carboxy-L-lysyl-D-alanyl-D-alanine + di-trans,poly-cis-Undecaprenyl phosphate <=> UMP + Undecaprenyl-diphospho-N-acetylmuramoyl-L-alanyl-D-glutamyl-meso-2,6-diaminopimeloyl-D-alanyl-D-alanine (R05630, EC 2.7.8.13). Catalysed by phospho-N-acetylmuramoyl-pentapeptide-transferase: Rhom172_2719.
- Undecaprenyl-diphospho-N-acetylmuramoyl-L-alanyl-D-glutamyl-meso-2,6-diaminopimeloyl-D-alanyl-D-alanine => Undecaprenyl-diphospho-N-acetylmuramoyl-(N-acetylglucosamine)-L-alanyl-D-glutamyl-meso-2,6-diaminopimeloyl-D-alanyl-D-alanine. Undecaprenyl-diphospho-N-acetylmuramoyl-L-alanyl-D-glutamyl-meso-2,6-diaminopimeloyl-D-alanyl-D-alanine + UDP-N-acetyl-alpha-D-glucosamine <=> Undecaprenyl-diphospho-N-acetylmuramoyl-(N-acetylglucosamine)-L-alanyl-D-glutamyl-meso-2,6-diaminopimeloyl-D-alanyl-D-alanine + UDP (R05032, EC 2.4.1.227). Catalysed by UDP-N-acetylglucosamine--N-acetylmuramyl-(pentapeptide) pyrophosphoryl-undecaprenol N-acetylglucosamine transferase: Rhom172_2716.
- UDP-N-acetyl-3-(1-carboxyvinyl)-D-glucosamine => UDP-N-acetylmuramate. UDP-N-acetylmuramate + NADP+ <=> UDP-N-acetyl-3-(1-carboxyvinyl)-D-glucosamine + NADPH + H+ (R03192, EC 1.3.1.98). Catalysed by UDP-N-acetylmuramate dehydrogenase: Rhom172_2519.
- D-Alanine <=> D-Alanyl-D-alanine. ATP + 2 D-Alanine <=> ADP + Orthophosphate + D-Alanyl-D-alanine (R01150, EC 6.3.2.4). Catalysed by D-alanine-D-alanine ligase: Rhom172_0133, Rhom172_1868.
- trans,trans-Farnesyl diphosphate => di-trans,poly-cis-Undecaprenyl diphosphate. trans,trans-Farnesyl diphosphate + 8 Isopentenyl diphosphate <=> di-trans,poly-cis-Undecaprenyl diphosphate + 8 Diphosphate (R06447, EC 2.5.1.31). Catalysed by undecaprenyl diphosphate synthase: Rhom172_0905.
- di-trans,poly-cis-Undecaprenyl diphosphate => di-trans,poly-cis-Undecaprenyl phosphate. di-trans,poly-cis-Undecaprenyl diphosphate + H2O <=> di-trans,poly-cis-Undecaprenyl phosphate + Orthophosphate (R05627, EC 3.6.1.27). Catalysed by undecaprenyl-diphosphatase: Rhom172_2649.

[Other genes on the map]
- Rhom172_1695: monofunctional biosynthetic peptidoglycan transglycosylase [K03814; EC 2.4.99.28]
- Rhom172_0256: penicillin-binding protein, 1A family [K05366; EC 2.4.99.28, 3.4.16.4]
- Rhom172_2717: cell cycle protein [K03588; EC 2.4.99.28]
- Rhom172_2250: rod shape-determining protein RodA [K05837; EC 2.4.99.28]
- Rhom172_2251: penicillin-binding protein 2 [K05515; EC 3.4.16.4]
- Rhom172_2721: Peptidoglycan glycosyltransferase [K03587; EC 3.4.16.4]
- Rhom172_0656: D-alanyl-D-alanine carboxypeptidase/D-alanyl-D-alanine-endopeptidase [K07259; EC 3.4.16.4, 3.4.21.-]
- Rhom172_0989: D-alanyl-D-alanine carboxypeptidase/D-alanyl-D-alanine-endopeptidase [K07259; EC 3.4.16.4, 3.4.21.-]

Name of this pathway: Peptidoglycan biosynthesis - Rhodothermus marinus SG0.5JP17-172
KEGG pathway rmg00550
Class: Metabolism > Glycan biosynthesis and metabolism
